# Quorum sensing - Saccharolobus islandicus M.16.4
KEGG pathway sid02024
Organism: Saccharolobus islandicus M.16.4 (Prokaryotes > Archaea > Thermoproteota > Saccharolobus)
The steps and any description are KEGG's general ones. This genome's genes are matched to them by orthology.
Class: Cellular Processes > Cellular community - prokaryotes

Quorum sensing (QS) is a regulatory system that allows bacteria to share information about cell density and adjust gene expression accordingly. All QS bacteria produce and release chemical signal molecules called autoinducers (AIs) that increase in concentration as a function of cell density. The most commonly studied AIs belong to one of the following three categories: acylated homoserine lactones, also referred to as AI-1, used by Gram-negative bacteria; peptide signals, used by Gram-positive bacteria; and AI-2, used by both Gram-negative and Gram-positive bacteria. QS can be divided into at least 4 steps: production of AIs by the bacterial cell; release of AIs, either actively or passively, into the surrounding environment; recognition of AIs by specific receptors; and leading to changes in gene regulation once they exceed a threshold concentration. The processes controlled by QS include virulence, competence, conjugation, antibiotic production, motility, sporulation, and biofilm formation.

Genes
- M164_1311: anthranilate synthase component I [K01657; EC 4.1.3.27]
- M164_1310: glutamine amidotransferase of anthranilate synthase [K01658; EC 4.1.3.27]
- M164_0496: beta-lactamase domain protein [K13075; EC 3.1.1.81]
- M164_2299: AMP-dependent synthetase and ligase [K01897; EC 6.2.1.3]
- M164_1781: AMP-dependent synthetase and ligase [K01897; EC 6.2.1.3]
- M164_0832: AMP-dependent synthetase and ligase [K01897; EC 6.2.1.3]
- M164_2630: extracellular solute-binding protein family 5 [K02035]
- M164_2307: extracellular solute-binding protein family 5 [K02035]
- M164_2316: extracellular solute-binding protein family 5 [K02035]
- M164_2328: extracellular solute-binding protein family 5 [K02035]
- M164_2398: extracellular solute-binding protein family 5 [K02035]
- M164_0460: conserved hypothetical protein [K02035]
- M164_2334: extracellular solute-binding protein family 5 [K02035]
- M164_2631: binding-protein-dependent transport systems inner membrane component [K02033]
- M164_2304: binding-protein-dependent transport systems inner membrane component [K02033]
- M164_2312: binding-protein-dependent transport systems inner membrane component [K02033]
- M164_2399: binding-protein-dependent transport systems inner membrane component [K02033]
- M164_2679: binding-protein-dependent transport systems inner membrane component [K02033]
- M164_0459: binding-protein-dependent transport systems inner membrane component [K02033]
- M164_2629: binding-protein-dependent transport systems inner membrane component [K02034]
- M164_2303: binding-protein-dependent transport systems inner membrane component [K02034]
- M164_2313: binding-protein-dependent transport systems inner membrane component [K02034]
- M164_2400: binding-protein-dependent transport systems inner membrane component [K02034]
- M164_2680: binding-protein-dependent transport systems inner membrane component [K02034]
- M164_0458: binding-protein-dependent transport systems inner membrane component [K02034]
- M164_2628: oligopeptide/dipeptide ABC transporter, ATPase subunit [K02031]
- M164_2305: oligopeptide/dipeptide ABC transporter, ATPase subunit [K02031]
- M164_2314: oligopeptide/dipeptide ABC transporter, ATPase subunit [K02031]
- M164_2401: oligopeptide/dipeptide ABC transporter, ATPase subunit [K02031]
- M164_2681: oligopeptide/dipeptide ABC transporter, ATPase subunit [K02031]
- M164_0457: oligopeptide/dipeptide ABC transporter, ATPase subunit [K02031]
- M164_0456: oligopeptide/dipeptide ABC transporter, ATPase subunit [K02032]
- M164_2315: ABC transporter related [K02032]
- M164_2402: oligopeptide/dipeptide ABC transporter, ATPase subunit [K02032]
- M164_2627: oligopeptide/dipeptide ABC transporter, ATPase subunit [K02032]
- M164_2682: oligopeptide/dipeptide ABC transporter, ATPase subunit [K02032]
- M164_1437: SecY protein [K03076]
- M164_1805: signal recognition particle-docking protein FtsY [K03110]
- M164_1236: GTP-binding signal recognition particle SRP54 G-domain [K03106; EC 3.6.5.4]
